A KEGG organism pathway
Organism: Sulfitobacter sp. OXR-159 (Prokaryotes > Bacteria > Alphaproteobacteria > Sulfitobacter)
The steps and any description are KEGG's general ones. This genome's genes are matched to them by orthology.
Only part of this genome's gene assignments is listed here.

## Genes
- trpE (T8A63_09870): anthranilate synthase component I [K01657; EC 4.1.3.27]
- secG (T8A63_05080): preprotein translocase subunit SecG [K03075]
- secY (T8A63_02665): preprotein translocase subunit SecY [K03076]

This pathway is Quorum sensing - Sulfitobacter sp. OXR-159.
KEGG pathway sulq02024
Class: Cellular Processes > Cellular community - prokaryotes

Quorum sensing (QS) is a regulatory system that allows bacteria to share information about cell density and adjust gene expression accordingly. All QS bacteria produce and release chemical signal molecules called autoinducers (AIs) that increase in concentration as a function of cell density. The most commonly studied AIs belong to one of the following three categories: acylated homoserine lactones, also referred to as AI-1, used by Gram-negative bacteria; peptide signals, used by Gram-positive bacteria; and AI-2, used by both Gram-negative and Gram-positive bacteria. QS can be divided into at least 4 steps: production of AIs by the bacterial cell; release of AIs, either actively or passively, into the surrounding environment; recognition of AIs by specific receptors; and leading to changes in gene regulation once they exceed a threshold concentration. The processes controlled by QS include virulence, competence, conjugation, antibiotic production, motility, sporulation, and biofilm formation.
